Cell wall biosynthesis in Streptococcus pneumoniae BS397
Subsystem of AGORA2 Streptococcus pneumoniae BS397, a genome-scale metabolic model of Streptococcus pneumoniae BS397, version 2.01. It holds 51 reactions and 20 genes.

reaction | equation | compartment | EC | gene rule | PMID
CDPGLYCGPT: CDP-glycerol polyglycerophosphate glycerophosphotransferase | N-Acetyl-beta-D-mannosaminyl-1,4-N-acetyl-D- glucosaminyldiphosphoundecaprenol + 45 CDPglycerol <=> 45 CMP + 45 H+ + Prenol-45n teichoic acid | cytosol | - | - | -
ALAPGPL: D-alanine-polyphosphoribitol ligase | 45 D-alanine + 45 ATP + Prenol-45n teichoic acid => 45 AMP + 45 H2O + 45 Diphosphate + Prenol-45n teichoic acid-alanine substituted | cytosol | - | CGSSPBS397_RS19070 and CGSSPBS397_RS19080 and CGSSPBS397_RS19075 and CGSSPBS397_RS19085 | -
TECAAE: Teichoic acid D-alanine substituted export | Peptidoglycan polymer (n-1 subunits) + Prenol-45n teichoic acid-alanine substituted <=> glycerol teichoic acid (n=45), linked, D-ala substituted + Undecaprenyl phosphate | cytosol | - | - | -
ACGAMT: UDP-N-acetylglucosamine:undecaprenylphosphate N-acetylglucosamine -1-phosphate transferase | UDP-N-acetyl-alpha-D-glucosamine(2-) + Undecaprenyl phosphate => UMP + Undecaprenyl diphospho N-acetyl-glucosamine | cytosol | 2.7.8.33 | - | -
TECA4S: Minor teichoic acid synthesis (n=30) | H2O + 30 UDP-N-acetyl-D-galactosamine(2-) + 30 UDPglucose <=> minor teichoic acid (acetylgalactosamine glucose phosphate, n=30) + 30 UDP + 30 UMP | cytosol | - | - | -
PAPPT2: phospho-N-acetylmuramoyl-pentapeptide-transferase (gamma-glutamate) | UDP-N-acetylmuramoyl-L-alanyl-gamma-D-glutamyl-L-lysyl-D-alanyl-D-alanine + Undecaprenyl phosphate => Undecaprenyl-diphospho-N-acetylmuramoyl-L-alanyl-gamma-D-glutamyl-L-lysyl-D-alanyl-D-alanine + UMP | cytosol | 2.7.8.13 | CGSSPBS397_RS14235 | -
UAGPT2: UDP-N-acetylglucosamine-N-acetylmuramyl-(pentapeptide)pyrophosphoryl-undecaprenol N-acetylglucosamine transferase | Undecaprenyl-diphospho-N-acetylmuramoyl-L-alanyl-gamma-D-glutamyl-L-lysyl-D-alanyl-D-alanine + UDP-N-acetyl-alpha-D-glucosamine(2-) => H+ + Undecaprenyl-diphospho-N-acetylmuramoyl-(N-acetylglucosamine)-L-alanyl-gamma-D-glutamyl-L-lysyl-D-alanyl-D-alanine + UDP | cytosol | 2.4.1.227 | CGSSPBS397_RS16650 | -
GLNSP2: glutamine synthetase (uaaGgla) | ATP + Ammonium + Undecaprenyl-diphospho-N-acetylmuramoyl-(N-acetylglucosamine)-L-alanyl-gamma-D-glutamyl-L-lysyl-D-alanyl-D-alanine => ADP + H+ + phosphate + Undecaprenyl-diphospho-N-acetylmuramoyl-(N-acetylglucosamine)-L-alanyl-D-isoglutaminyl-L-lysyl-D-alanyl-D-alanine | cytosol | 6.3.1.2 | CGSSPBS397_RS20405 | -
PAPPT3: phospho-N-acetylmuramoyl-pentapeptide-transferase (meso-2,6-diaminopimelate) | Undecaprenyl phosphate + UDP-N-acetylmuramoyl-L-alanyl-D-glutamyl-meso-2,6-diaminopimeloyl-D-alanyl-D-alanine => Undecaprenyl-diphospho-N-acetylmuramoyl-L-alanyl-D-glutamyl-meso-2,6-diaminopimeloyl-D-alanyl-D-alanine + UMP | cytosol | 2.7.8.13 | CGSSPBS397_RS14235 | -
UAGPT3: UDP-N-acetylglucosamine-N-acetylmuramyl-(pentapeptide)pyrophosphoryl-undecaprenol N-acetylglucosamine transferase | UDP-N-acetyl-alpha-D-glucosamine(2-) + Undecaprenyl-diphospho-N-acetylmuramoyl-L-alanyl-D-glutamyl-meso-2,6-diaminopimeloyl-D-alanyl-D-alanine => H+ + Undecaprenyl-diphospho-N-acetylmuramoyl-(N-acetylglucosamine)-L-ala-D-glu-meso-2,6-diaminopimeloyl-D-ala-D-ala + UDP | cytosol | 2.4.1.227 | CGSSPBS397_RS16650 | -
GLNSP3: glutamine synthetase (uaagmda) | ATP + Ammonium + Undecaprenyl-diphospho-N-acetylmuramoyl-(N-acetylglucosamine)-L-ala-D-glu-meso-2,6-diaminopimeloyl-D-ala-D-ala => ADP + H+ + phosphate + Undecaprenyl-diphospho-N-acetylmuramoyl-(N-acetylglucosamine)-L-alanyl-D-glutaminyl-meso-2,6-diaminopimeloyl-D-alanyl-D-alanine | cytosol | 6.3.1.2 | CGSSPBS397_RS20405 | -
PEPGLY: Peptidoglycan subunit synthesis | Peptidoglycan polymer (n-1 subunits) + H+ + Undecaprenyl-diphospho-N-acetylmuramoyl-(N-acetylglucosamine)-L-ala-D-glu-meso-2,6-diaminopimeloyl-D-ala-D-ala => Peptidoglycan polymer (n subunits) + CO2 + Undecaprenyl diphosphate | cytosol | - | CGSSPBS397_RS21940 or CGSSPBS397_RS18790 or CGSSPBS397_RS14280 | -
UDCPDP: undecaprenyl-diphosphatase | H2O + Undecaprenyl diphosphate => H+ + phosphate + Undecaprenyl phosphate | cytosol | 3.6.1.27 | CGSSPBS397_RS20255 | -
TECAGE: Teichoic acid glucose substituted export | Peptidoglycan polymer (n-1 subunits) + Prenol-45n teichoic acid-glucose substituted <=> glycerol teichoic acid (n=45), linked, glucose substituted + Undecaprenyl phosphate | cytosol | - | - | -
TECAUE: Teichoic acid unsubstituted export | Peptidoglycan polymer (n-1 subunits) + Prenol-45n teichoic acid <=> glycerol teichoic acid (n=45), linked, unsubstituted + Undecaprenyl phosphate | cytosol | - | - | -
PGPGT: Polyglycerol-phosphate alpha-glucosyltransferase | Prenol-45n teichoic acid + 45 UDPglucose <=> 45 H+ + Prenol-45n teichoic acid-glucose substituted + 45 UDP | cytosol | - | - | -
G1PACT: glucosamine-1-phosphate N-acetyltransferase | Acetyl-CoA + D-Glucosamine 1-phosphate => N-Acetyl-D-glucosamine 1-phosphate + CoA + H+ | cytosol | 2.3.1.157 | 512767.4.1628_5_4.peg | -
GLNSP1: glutamine synthetase (uaaAgld) | ATP + Ammonium + Undecaprenyl-diphospho-N-acetylmuramoyl-(N-acetylglucosamine)-L-alanyl-D-glutamyl-L-lysyl-D-alanyl-D-alanine => ADP + H+ + phosphate + Undecaprenyl-diphospho-N-acetylmuramoyl-(N-acetylglucosamine)-L-alanyl-D-glutaminyl-L-lysyl-D-alanyl-D-alanine | cytosol | 6.3.1.2 | CGSSPBS397_RS20405 | -
HDG3PACT: Hexadecanoyl(palmitoyl)-glycerol-3-phosphate O-acyltransferase | Glycerol 3-phosphate + fa6coa,Iso-C16:0 CoA Isohexadecanoyl-CoA <=> 1-hexadecanoyl-sn-glycerol 3-phosphate + CoA | cytosol | - | CGSSPBS397_RS21195 and CGSSPBS397_RS12635 | -
IHDUDPMG: isoheptadecanoyl-UDP-glucosyltransferase (monoglucosyl) | 1,2-Diisoheptadecanoyl-sn-glycerol + UDPglucose <=> H+ + Monoglucosyl-1,2 diisoheptadecanoylglycerol + UDP | cytosol | - | - | -
IHDUDPG: isoheptadecanoyl-UDP-glucosyltransferase (diglucosyl) | Monoglucosyl-1,2 diisoheptadecanoylglycerol + UDPglucose <=> Diglucosyl-1,2 diisoheptadecanoylglycerol + H+ + UDP | cytosol | - | - | -
TECA1SI17: isoheptadecanoyl-lipoteichoic acid synthesis (n=24), linked, unsubstituted | 24 CDPglycerol + Diglucosyl-1,2 diisoheptadecanoylglycerol <=> 24 CMP + 24 H+ + Isoheptadecanoyllipoteichoic acid (n=24), linked, unsubstituted | cytosol | 2.7.8.12 | - | -
TECA2SI17: Isoheptadecanoyl-lipoteichoic acid synthesis n=24 linked glucose substituted | Isoheptadecanoyllipoteichoic acid (n=24), linked, unsubstituted + 24 UDPglucose <=> 24 H+ + Isoheptadecanoyllipoteichoic acid (n=24), linked, glucose substituted + 24 UDP | cytosol | - | - | -
TECA3SI17: Isoheptadecanoyl-lipoteichoic acid synthesis n=24 unlinked D-alanine substituted | 24 D-alanine + 24 ATP + Isoheptadecanoyllipoteichoic acid (n=24), linked, unsubstituted => 24 AMP + 24 H2O + Isoheptadecanoyllipoteichoic acid (n=24), linked, D-alanine substituted + 24 Diphosphate | cytosol | - | CGSSPBS397_RS19070 | -
TECA5SI17: isoheptadecanoyl-lipoteichoic acid synthesis (n=24), linked, N-acetylglucosamine substituted | Isoheptadecanoyllipoteichoic acid (n=24), linked, unsubstituted + 24 UDP-N-acetyl-alpha-D-glucosamine(2-) <=> 24 H+ + Isoheptadecanoyllipoteichoic acid (n=24), linked, N-acetyl-D-glucosamine + 24 UDP | cytosol | 2.7.8.- | - | -
PGAMT: phosphoglucosamine mutase | D-Glucosamine 1-phosphate <=> D-Glucosamine 6-phosphate | cytosol | 5.4.2.10 | 512767.4.1886_3.peg | -
SGAT: Stearoyl-glycerol-3-phosphate O-acyltransferase | Glycerol 3-phosphate + Stearoyl-CoA (n-C18:0CoA) => 1-octadecanoyl-sn-glycerol 3-phosphate + CoA | cytosol | - | CGSSPBS397_RS12635 and CGSSPBS397_RS21195 | -
SUDPMGT: Stearoyl-UDP-glucosyltransferase monoglucosyl | 1,2-Diacyl-sn-glycerol (dioctadecanoyl, n-C18:0) + UDPglucose => H+ + Monoglucosyl-1,2 distearoylglycerol + UDP | cytosol | - | - | -
SUDPDGT: Stearoyl-UDP-glucosyltransferase diglucosyl | Monoglucosyl-1,2 distearoylglycerol + UDPglucose => Diglucosyl-1,2 distearoylglycerol + H+ + UDP | cytosol | - | - | -
TECA1S180: stearoyl-lipoteichoic acid synthesis (n=24), linked, unsubstituted | 24 CDPglycerol + Diglucosyl-1,2 distearoylglycerol <=> 24 CMP + 24 H+ + Stearoyllipoteichoic acid (n=24), linked, unsubstituted | cytosol | 2.7.8.12 | - | -
TECA2S180: Stearoyl-lipoteichoic acsd synthesis n=24 linked glucose substituted | Stearoyllipoteichoic acid (n=24), linked, unsubstituted + 24 UDPglucose <=> 24 H+ + Stearoyllipoteichoic acid (n=24), linked, glucose substituted + 24 UDP | cytosol | - | - | -
TECA3S180: Stearoyl-lipoteichoic acid synthesis n=24 unlinked D-alanine substituted | 24 D-alanine + 24 ATP + Stearoyllipoteichoic acid (n=24), linked, unsubstituted => 24 AMP + 24 H2O + 24 Diphosphate + Stearoyllipoteichoic acid (n=24), linked, D-alanine substituted | cytosol | - | CGSSPBS397_RS19070 | -
TECA5S180: stearoyl-lipoteichoic acid synthesis (n=24), linked, N-acetylglucosamine substituted | Stearoyllipoteichoic acid (n=24), linked, unsubstituted + 24 UDP-N-acetyl-alpha-D-glucosamine(2-) <=> 24 H+ + Stearoyllipoteichoic acid (n=24), linked, N-acetyl-D-glucosamine + 24 UDP | cytosol | 2.7.8.- | - | -
TDG3PACT: Tetradecanoyl-CoA(myristoyl)-glycerol-3-phosphate O-acyltransferase | Glycerol 3-phosphate + Tetradecanoyl-CoA (n-C14:0CoA) <=> 1-tetradecanoyl-sn-glycerol 3-phosphate + CoA | cytosol | - | CGSSPBS397_RS12635 and CGSSPBS397_RS21195 | -
TECA1SAI17: anteisoheptadecanoyl-lipoteichoic acid synthesis (n=24), linked, unsubstituted | 24 CDPglycerol + Diglucosyl-1,2 dianteisoheptadecanoylglycerol <=> Anteisoheptadecanoyllipoteichoic acid (n=24), linked, unsubstituted + 24 CMP + 24 H+ | cytosol | 2.7.8.12 | - | -
TECA2SAI17: Anteisoheptadecanoyl-lipoteichoic acid synthesis n=24 linked glucose substituted | Anteisoheptadecanoyllipoteichoic acid (n=24), linked, unsubstituted + 24 UDPglucose <=> Anteisoheptadecanoyllipoteichoic acid (n=24), linked, glucose substituted + 24 H+ + 24 UDP | cytosol | - | - | -
TECA3SAI17: Anteisoheptadecanoyl-lipoteichoic acid synthesis n=24 unlinked D-alanine substituted | Anteisoheptadecanoyllipoteichoic acid (n=24), linked, unsubstituted + 24 D-alanine + 24 ATP => Anteisoheptadecanoyllipoteichoic acid (n=24), linked, D-alanine substituted + 24 AMP + 24 H2O + 24 Diphosphate | cytosol | - | CGSSPBS397_RS19070 | -
TECA5SAI17: anteisoheptadecanoyl-lipoteichoic acid synthesis (n=24), linked, N-acetylglucosamine substituted | Anteisoheptadecanoyllipoteichoic acid (n=24), linked, unsubstituted + 24 UDP-N-acetyl-alpha-D-glucosamine(2-) <=> Anteisoheptadecanoyllipoteichoic acid (n=24), linked, N-acetyl-D-glucosamine + 24 H+ + 24 UDP | cytosol | 2.7.8.- | - | -
TECA3S140: Myristoyl-lipoteichoic acid synthesis n=24 unlinked D-alanine substituted | 24 D-alanine + 24 ATP + Myristoyllipoteichoic acid (n=24), linked, unsubstituted => 24 AMP + 24 H2O + Myristoyllipoteichoic acid (n=24), linked, D-alanine substituted + 24 Diphosphate | cytosol | - | CGSSPBS397_RS19070 | -
TECA3S160: Palmitoyl-lipoteichoic acid synthesis n=24 unlinked D-alanine substituted | 24 D-alanine + 24 ATP + Palmitoyllipoteichoic acid (n=24), linked, unsubstituted => 24 AMP + 24 H2O + Palmitoyllipoteichoic acid (n=24), linked, D-alanine substituted + 24 Diphosphate | cytosol | - | CGSSPBS397_RS19070 | -
TECA3SAI15: Anteisopentadecanoyl-lipoteichoic acid synthesis n=24 unlinked D-alanine substituted | Anteisopentadecanoyllipoteichoic acid (n=24), linked, unsubstituted + 24 D-alanine + 24 ATP => Anteisopentadecanoyllipoteichoic acid (n=24), linked, D-alanine substituted + 24 AMP + 24 H2O + 24 Diphosphate | cytosol | - | CGSSPBS397_RS19070 | -
TECA3SI14: Isotetradecanoyl-lipoteichoic acid synthesis n=24 unlinked D-alanine substituted | 24 D-alanine + 24 ATP + Isotetradecanoyllipoteichoic acid (n=24), linked, unsubstituted => 24 AMP + 24 H2O + Isotetradecanoyllipoteichoic acid (n=24), linked, D-alanine substituted + 24 Diphosphate | cytosol | - | CGSSPBS397_RS19070 | -
TECA3SI15: Isopentadecanoyl-lipoteichoic acid synthesis n=24 unlinked D-alanine substituted | 24 D-alanine + 24 ATP + Isopentadecanoyllipoteichoic acid (n=24), linked, unsubstituted => 24 AMP + 24 H2O + Isopentadecanoyllipoteichoic acid (n=24), linked, D-alanine substituted + 24 Diphosphate | cytosol | - | CGSSPBS397_RS19070 | -
TECA3SI16: Isohexadecanoyl-lipoteichoic acid synthesis n=24 unlinked D-alanine substituted | 24 D-alanine + 24 ATP + Isohexadecanoyllipoteichoic acid (n=24), linked, unsubstituted => 24 AMP + 24 H2O + Isohexadecanoyllipoteichoic acid (n=24), linked, D-alanine substituted + 24 Diphosphate | cytosol | - | CGSSPBS397_RS19070 | -
UAPGR: UDP-N-acetylenolpyruvoylglucosamine reductase | H+ + NADPH + UDP-N-acetyl-3-O-(1-carboxyvinyl)-D-glucosamine => NADP+ + UDP-N-acetylmuramate | cytosol | 1.1.1.158 | CGSSPBS397_RS18050 | -
UAMAS: UDP-N-acetylmuramoyl-L-alanine synthetase | L-alanine + ATP + UDP-N-acetylmuramate => ADP + H+ + phosphate + UDP-N-acetylmuramoyl-L-alanine | cytosol | 6.3.2.8 | CGSSPBS397_RS20830 | -
UAMAGS: UDP-N-acetylmuramoyl-L-alanyl-D-glutamate synthetase | ATP + D-Glutamate + UDP-N-acetylmuramoyl-L-alanine => ADP + H+ + phosphate + UDP-N-acetylmuramoyl-L-alanyl-D-glutamate | cytosol | 6.3.2.9 | CGSSPBS397_RS16645 | -
UAAGDS: UDP-N-acetylmuramoyl-L-alanyl-D-glutamyl-meso-2,6-diaminopimelate synthetase | meso-2,6-Diaminoheptanedioate + ATP + UDP-N-acetylmuramoyl-L-alanyl-D-glutamate => ADP + H+ + phosphate + UDP-N-acetylmuramoyl-L-alanyl-D-gamma-glutamyl-meso-2,6-diaminopimelate | cytosol | 6.3.2.13 | - | -
UGMDDS: UDP-N-acetylmuramoyl-L-alanyl-D-glutamyl-meso-2,6-diaminopimeloyl-D-alanyl-D-alanine synthetase | D-Alanyl-D-alanine + ATP + UDP-N-acetylmuramoyl-L-alanyl-D-gamma-glutamyl-meso-2,6-diaminopimelate => ADP + H+ + phosphate + UDP-N-acetylmuramoyl-L-alanyl-D-glutamyl-meso-2,6-diaminopimeloyl-D-alanyl-D-alanine | cytosol | 6.3.2.15 | - | -
UDCPDPS: Undecaprenyl diphosphate synthase | Farnesyl diphosphate + 8 Isopentenyl diphosphate => 8 Diphosphate + Undecaprenyl diphosphate | cytosol | 2.5.1.31 | CGSSPBS397_RS13940 | -
URFGTT | 2-Octaprenyl-6-methoxy-1,4-benzoquinone + S-Adenosyl-L-methionine => 2-Octaprenyl-3-methyl-6-methoxy-1,4-benzoquinone + S-Adenosyl-L-homocysteine + H+ | cytosol | 2.1.1.- | 512767.4.1904_13.peg | -